One subsystem of LPL_RA7 (Devlin-Moyer/macaw), a genome-scale metabolic model of Lactiplantibacillus plantarum WCFS1: 4 reactions and 3 genes.

reaction | equation | compartment | EC | gene rule | PMID
1-deoxy-D-xylulose 5-phosphate synthase;1-deoxyxylulose-5-phosphate synthase;1-deoxy-D-xylulose-5-phosphate synthase | D-glyceraldehyde 3-phosphate + H+ + pyruvate -> CO2 + 1-deoxy-D-xylulose 5-phosphate | system | 2.2.1.7 | lp_2610 | -
[sulfur-carrier protein ThiS] adenylyltransferase;ThiS adenylyltransferase | ATP + H+ + C-terminal Gly-Gly residue -> Adenylated-ThiS-Proteins + diphosphate | system | 2.7.7.73 | lp_1496 | -
cysteine desulfurtrase | Adenylated-ThiS-Proteins + A(H2) + C15812 -> AMP + an oxidized electron carrier + -Cys- + 2 H+ + C-terminal Gly-NH-CH(2)-C(O)SH residue | system | - | lp_2326 | -
cysteine desulfurase;L-cysteine:[protein cysteine] sulfurtransferase | L-cysteine + -Cys- -> L-alanine + C15812 | system | 2.8.1.7 | lp_2326 | -

Genes: lp_2610, lp_2326, lp_1496

Subsystem: thiazole biosynthesis II (aerobic bacteria)